Fructose and mannose metabolism in Arcobacter butzleri RM4018
Subsystem of AGORA2 Arcobacter butzleri RM4018, a genome-scale metabolic model of Arcobacter butzleri RM4018, version 2.01. It holds 4 reactions and 5 genes.

1. D-Fructose 1-Phosphate D-Glyceraldehyde-3-Phosphate-Lyase (FBA2), EC 4.1.2.13
   D-Fructose 1-phosphate ⇌ Dihydroxyacetone phosphate + D-Glyceraldehyde  (cytosol)
   Genes: g.1095.peg.1579
   Rhea 30854; KEGG R02568; MetaNetX MNXR99460

2. mannitol-1-phosphate 5-dehydrogenase (M1PD), EC 1.1.1.17
   D-Mannitol 1-phosphate + NAD+ ⇌ D-Fructose 6-phosphate + H+ + NADH  (cytosol)
   Genes: g.1095.peg.597 or g.1095.peg.597
   MetaNetX MNXR83262

3. Phosphomannomutase (PMANM), EC 5.4.2.8
   D-Mannose 1-phosphate ⇌ D-Mannose 6-phosphate  (cytosol)
   Genes: g.1095.peg.481 or g.1095.peg.2069
   Rhea 11143; KEGG R01818; MetaNetX MNXR101729

4. xylose isomerase (XYLI2), EC 5.3.1.5
   D-glucose ⇌ D-Fructose  (cytosol)
   Genes: g.1095.peg.2272
   MetaNetX MNXR93649